One subsystem of Path2Models BMID000000140967, a genome-scale metabolic model of Thermaerobacter marianensis (strain ATCC 700841 / DSM 12885 / JCM 10246 / 7p75a): 8 reactions and 8 genes.
The model assigns no subsystems; reactions are grouped by the KEGG pathway of their KEGG reaction, so a group may be only a fragment of its pathway. Arrows are two-way because the pipeline did not curate directions.

reaction | equation | compartment | EC | gene rule | PMID
acetaldehyde:NAD+ oxidoreductase (CoA-acetylating) | H(+) + NADH(2-) + acetyl-CoA(4-) ⇌ CoA + acetaldehyde + NAD(+) | intracellular | 1.2.1.10 | Tmar_1780 or MetaCyc_GHKT_1842_MONOMER or MetaCyc_GHKT_1819_MONOMER | -
4-hydroxy-2-oxopentanoate pyruvate-lyase (acetaldehyde-forming) | pyruvate + acetaldehyde ⇌ 4-hydroxy-2-oxopentanoate | intracellular | 4.1.3.39 | Tmar_1781 or MetaCyc_GHKT_1820_MONOMER | -
R02601 | H2O + 2-Hydroxy-2,4-pentadienoate ⇌ 4-hydroxy-2-oxopentanoate | intracellular | 4.2.1.-, 4.2.1.80 | MetaCyc_GHKT_1823_MONOMER | -
biphenyl,NADH2:oxygen oxidoreductase (2,3-hydroxylating) | H(+) + NADH(2-) + biphenyl + dioxygen ⇌ (1S,2R)-3-phenylcyclohexa-3,5-diene-1,2-diol + NAD(+) | intracellular | 1.14.12.18 | Tmar_2043 | -
biphenyl,NADH:oxygen oxidoreductase (2,3-hydroxylating) | H(+) + biphenyl + dioxygen + NADPH ⇌ (1S,2R)-3-phenylcyclohexa-3,5-diene-1,2-diol + NADP(+) | intracellular | 1.14.12.18 | Tmar_2043 | -
R05262 | H(+) + dioxygen + NADPH + 4-chlorobiphenyl ⇌ NADP(+) + (1S,2R)-3-(4-chlorophenyl)cyclohexa-3,5-diene-1,2-diol | intracellular | 1.14.12.18 | Tmar_2043 | -
biphenyl,NADH:oxygen oxidoreductase (2,3-hydroxylating) | H(+) + NADH(2-) + dioxygen + 4-chlorobiphenyl ⇌ (1S,2R)-3-(4-chlorophenyl)cyclohexa-3,5-diene-1,2-diol + NAD(+) | intracellular | 1.14.12.18 | Tmar_2043 | -
R03966 | (3E)-2-oxohex-3-enedioate ⇌ (3E)-2-oxohex-3-enedioate | intracellular | 5.3.2.-, 5.3.2.6 | Tmar_1785 | -

Subsystem: Dioxin degradation